One subsystem of AGORA 1.03 Campylobacter rectus RM3267, a genome-scale metabolic model of Campylobacter rectus RM3267: 3 reactions and 2 genes.

- Adenine + 5-Phospho-alpha-D-ribose 1-diphosphate => AMP + Diphosphate in the cytosol. Adenine Phosphoribosyltransferase (EC 2.4.2.7, 2.4.2.8), encoded by g.2258.peg.521.
- Hypoxanthine + 5-Phospho-alpha-D-ribose 1-diphosphate => IMP + Diphosphate in the cytosol. Hypoxanthine Phosphoribosyltransferase (Hypoxanthine) (EC 2.4.2.8), no gene assigned.
- 5-Phospho-alpha-D-ribose 1-diphosphate + uracil => Diphosphate + UMP in the cytosol. uracil phosphoribosyltransferase (EC 2.4.2.9), encoded by g.2258.peg.1989 and unknown gene.

Subsystem: Nucleotide salvage pathway